# Biosynthesis of cofactors - Staphylococcus aureus subsp. aureus HO 5096 0412 (MRSA)
KEGG pathway sux01240
Organism: Staphylococcus aureus subsp. aureus HO 5096 0412 (MRSA) (Prokaryotes > Bacteria > Bacilli > Staphylococcus)
Derived from the reference map by orthology, which does not show that the pathway is active here.
Class: Pathway map

Riboflavin biosynthesis, plants and bacteria, GTP => riboflavin/FMN/FAD (module M00125, complete in this genome)
(1) GTP => 2,5-Diamino-6-(5-phospho-D-ribosylamino)pyrimidin-4(3H)-one. GTP + 4 H2O <=> Formate + 2,5-Diamino-6-(5-phospho-D-ribosylamino)pyrimidin-4(3H)-one + 2 Orthophosphate (R00425, EC 3.5.4.25). Catalysed by 3,4-dihydroxy 2-butanone 4-phosphate synthase / GTP cyclohydrolase II: ribA (SAEMRSA15_16750).
(2) 2,5-Diamino-6-(5-phospho-D-ribosylamino)pyrimidin-4(3H)-one => 5-Amino-6-(5'-phosphoribosylamino)uracil. 2,5-Diamino-6-(5-phospho-D-ribosylamino)pyrimidin-4(3H)-one + H2O <=> 5-Amino-6-(5'-phosphoribosylamino)uracil + Ammonia (R03459, EC 3.5.4.26). Catalysed by diaminohydroxyphosphoribosylaminopyrimidine deaminase / 5-amino-6-(5-phosphoribosylamino)uracil reductase: ribD (SAEMRSA15_16770).
(3) 5-Amino-6-(5'-phosphoribosylamino)uracil => 5-Amino-6-(5'-phospho-D-ribitylamino)uracil. 5-Amino-6-(5'-phospho-D-ribitylamino)uracil + NADP+ <=> 5-Amino-6-(5'-phosphoribosylamino)uracil + NADPH + H+ (R03458, EC 1.1.1.193). Catalysed by diaminohydroxyphosphoribosylaminopyrimidine deaminase / 5-amino-6-(5-phosphoribosylamino)uracil reductase: ribD.
(4) 5-Amino-6-(5'-phospho-D-ribitylamino)uracil => 5-Amino-6-(1-D-ribitylamino)uracil. 5-Amino-6-(5'-phospho-D-ribitylamino)uracil + H2O <=> 5-Amino-6-(1-D-ribitylamino)uracil + Orthophosphate (R07280, EC 3.1.3.104). Catalysed by 5-amino-6-(5-phospho-D-ribitylamino)uracil phosphatase: SAEMRSA15_08010.
(5) New starting compound: D-Ribulose 5-phosphate => L-3,4-Dihydroxybutan-2-one 4-phosphate. D-Ribulose 5-phosphate <=> L-3,4-Dihydroxybutan-2-one 4-phosphate + Formate (R07281, EC 4.1.99.12). Catalysed by 3,4-dihydroxy 2-butanone 4-phosphate synthase / GTP cyclohydrolase II: ribA.
(6) 5-Amino-6-(1-D-ribitylamino)uracil + L-3,4-Dihydroxybutan-2-one 4-phosphate => 6,7-Dimethyl-8-(D-ribityl)lumazine. 5-Amino-6-(1-D-ribitylamino)uracil + L-3,4-Dihydroxybutan-2-one 4-phosphate <=> 6,7-Dimethyl-8-(D-ribityl)lumazine + 2 H2O + Orthophosphate (R04457, EC 2.5.1.78). Catalysed by 6,7-dimethyl-8-ribityllumazine synthase: ribH (SAEMRSA15_16740).
(7) 6,7-Dimethyl-8-(D-ribityl)lumazine => Riboflavin. 2 6,7-Dimethyl-8-(D-ribityl)lumazine <=> Riboflavin + 5-Amino-6-(1-D-ribitylamino)uracil (R00066, EC 2.5.1.9). Catalysed by riboflavin synthase: ribE (SAEMRSA15_16760).
(8) Riboflavin => FMN. ATP + Riboflavin <=> ADP + FMN (R00549, EC 2.7.1.26). Catalysed by riboflavin kinase / FMN adenylyltransferase: SAEMRSA15_11050.
(9) FMN => FAD. ATP + FMN <=> Diphosphate + FAD (R00161, EC 2.7.7.2). Catalysed by riboflavin kinase / FMN adenylyltransferase: SAEMRSA15_11050.

Menaquinone biosynthesis, chorismate (+ polyprenyl-PP) => menaquinol (module M00116, complete in this genome)
(1) Chorismate <=> Isochorismate (R01717, EC 5.4.4.2). Catalysed by menaquinone-specific isochorismate synthase: SAEMRSA15_08740.
(2) Isochorismate => 2-Succinyl-5-enolpyruvyl-6-hydroxy-3-cyclohexene-1-carboxylate. Isochorismate + 2-Oxoglutarate <=> 2-Succinyl-5-enolpyruvyl-6-hydroxy-3-cyclohexene-1-carboxylate + CO2 (R08165, EC 2.2.1.9). Catalysed by 2-succinyl-5-enolpyruvyl-6-hydroxy-3-cyclohexene-1-carboxylate synthase: SAEMRSA15_08750.
(3) 2-Succinyl-5-enolpyruvyl-6-hydroxy-3-cyclohexene-1-carboxylate => (1R,6R)-6-Hydroxy-2-succinylcyclohexa-2,4-diene-1-carboxylate. 2-Succinyl-5-enolpyruvyl-6-hydroxy-3-cyclohexene-1-carboxylate <=> (1R,6R)-6-Hydroxy-2-succinylcyclohexa-2,4-diene-1-carboxylate + Pyruvate (R08166, EC 4.2.99.20). Catalysed by 2-succinyl-6-hydroxy-2,4-cyclohexadiene-1-carboxylate synthase: SAEMRSA15_08760.
(4) (1R,6R)-6-Hydroxy-2-succinylcyclohexa-2,4-diene-1-carboxylate => 2-Succinylbenzoate. 2-Succinylbenzoate + H2O <=> (1R,6R)-6-Hydroxy-2-succinylcyclohexa-2,4-diene-1-carboxylate (R04031, EC 4.2.1.113). Catalysed by o-succinylbenzoate synthase: SAEMRSA15_17030.
(5) 2-Succinylbenzoate => 2-Succinylbenzoyl-CoA. ATP + 2-Succinylbenzoate + CoA <=> AMP + Diphosphate + 2-Succinylbenzoyl-CoA (R04030, EC 6.2.1.26). Catalysed by o-succinylbenzoate---CoA ligase: SAEMRSA15_17040.
(6) 2-Succinylbenzoyl-CoA => 1,4-Dihydroxy-2-naphthoyl-CoA. 2-Succinylbenzoyl-CoA <=> 1,4-Dihydroxy-2-naphthoyl-CoA + H2O (R07263, EC 4.1.3.36). Catalysed by naphthoate synthase: menB (SAEMRSA15_08770).
(7) 1,4-Dihydroxy-2-naphthoyl-CoA => 1,4-Dihydroxy-2-naphthoate. 1,4-Dihydroxy-2-naphthoyl-CoA + H2O <=> 1,4-Dihydroxy-2-naphthoate + CoA (R07262, EC 3.1.2.28). Catalysed by 1,4-dihydroxy-2-naphthoyl-CoA hydrolase: SAEMRSA15_07740.
(8) 1,4-Dihydroxy-2-naphthoate + all-trans-Polyprenyl diphosphate => Demethylmenaquinol. all-trans-Polyprenyl diphosphate + 1,4-Dihydroxy-2-naphthoate <=> Demethylmenaquinol + Diphosphate + CO2 (R10757, EC 2.5.1.74). Catalysed by 1,4-dihydroxy-2-naphthoate polyprenyltransferase: SAEMRSA15_08730.
(9) Demethylmenaquinol => Menaquinol. Demethylmenaquinol + S-Adenosyl-L-methionine <=> Menaquinol + S-Adenosyl-L-homocysteine (R09736, EC 2.1.1.163). Catalysed by demethylmenaquinone methyltransferase / 2-methoxy-6-polyprenyl-1,4-benzoquinol methylase: menH (SAEMRSA15_13310).

Heme biosynthesis, bacteria, glutamyl-tRNA => coproporphyrin III => heme (module M00926, complete in this genome)
(1) L-Glutamyl-tRNA(Glu) => (S)-4-Amino-5-oxopentanoate. L-Glutamyl-tRNA(Glu) + NADPH + H+ <=> (S)-4-Amino-5-oxopentanoate + tRNA(Glu) + NADP+ (R04109, EC 1.2.1.70). Catalysed by glutamyl-tRNA reductase: hemA (SAEMRSA15_15830).
(2) (S)-4-Amino-5-oxopentanoate => 5-Aminolevulinate. 5-Aminolevulinate <=> (S)-4-Amino-5-oxopentanoate (R02272, EC 5.4.3.8). Catalysed by glutamate-1-semialdehyde 2,1-aminomutase: hemL (SAEMRSA15_15780), SAEMRSA15_17710.
(3) 5-Aminolevulinate => Porphobilinogen. 2 5-Aminolevulinate <=> Porphobilinogen + 2 H2O (R00036, EC 4.2.1.24). Catalysed by porphobilinogen synthase: hemB (SAEMRSA15_15790).
(4) Porphobilinogen => Hydroxymethylbilane. 4 Porphobilinogen + H2O <=> Hydroxymethylbilane + 4 Ammonia (R00084, EC 2.5.1.61). Catalysed by hydroxymethylbilane synthase: hemC (SAEMRSA15_15810).
(5) Hydroxymethylbilane => Uroporphyrinogen III. Hydroxymethylbilane <=> Uroporphyrinogen III + H2O (R03165, EC 4.2.1.75). Catalysed by uroporphyrinogen-III synthase: hemD (SAEMRSA15_15800).
(6) Uroporphyrinogen III => Coproporphyrinogen III. Uroporphyrinogen III <=> Coproporphyrinogen III + 4 CO2 (R03197, EC 4.1.1.37). Catalysed by uroporphyrinogen decarboxylase: hemE (SAEMRSA15_17380).
(7) Coproporphyrinogen III => Coproporphyrin III. Coproporphyrinogen III + 3 Oxygen <=> Coproporphyrin III + 3 Hydrogen peroxide (R04178, EC 1.3.3.15). Catalysed by protoporphyrinogen/coproporphyrinogen III oxidase: hemY (SAEMRSA15_17360).
(8) Coproporphyrin III => Fe-coproporphyrin III. Fe-coproporphyrin III + 2 H+ <=> Coproporphyrin III + Fe2+ (R11329, EC 4.99.1.9). Catalysed by protoporphyrin/coproporphyrin ferrochelatase: hemH (SAEMRSA15_17370).
(9) Fe-coproporphyrin III => Heme. Fe-coproporphyrin III + 2 Hydrogen peroxide <=> Heme + 2 CO2 + 4 H2O (R11522, EC 1.3.98.5). Catalysed by hydrogen peroxide-dependent heme synthase: SAEMRSA15_05150.

Tetrahydrofolate biosynthesis, GTP => THF (module M00126, complete in this genome)
(1) GTP => Formamidopyrimidine nucleoside triphosphate. GTP + H2O <=> Formamidopyrimidine nucleoside triphosphate (R00428, EC 3.5.4.16). Catalysed by GTP cyclohydrolase IB: SAEMRSA15_04930.
(2) Formamidopyrimidine nucleoside triphosphate => 2,5-Diaminopyrimidine nucleoside triphosphate. Formamidopyrimidine nucleoside triphosphate + H2O <=> 2,5-Diaminopyrimidine nucleoside triphosphate + Formate (R05046, EC 3.5.4.16). Catalysed by GTP cyclohydrolase IB: SAEMRSA15_04930.
(3) 2,5-Diaminopyrimidine nucleoside triphosphate <=> 2,5-Diamino-6-(5'-triphosphoryl-3',4'-trihydroxy-2'-oxopentyl)-amino-4-oxopyrimidine (R05048, EC 3.5.4.16). Catalysed by GTP cyclohydrolase IB: SAEMRSA15_04930.
(4) 2,5-Diamino-6-(5'-triphosphoryl-3',4'-trihydroxy-2'-oxopentyl)-amino-4-oxopyrimidine => 7,8-Dihydroneopterin 3'-triphosphate. 7,8-Dihydroneopterin 3'-triphosphate + H2O <=> 2,5-Diamino-6-(5'-triphosphoryl-3',4'-trihydroxy-2'-oxopentyl)-amino-4-oxopyrimidine (R04639, EC 3.5.4.16). Catalysed by GTP cyclohydrolase IB: SAEMRSA15_04930.
(5) 7,8-Dihydroneopterin 3'-triphosphate => Dihydroneopterin phosphate. Reaction R04638. No gene is listed for this step.
(6) Dihydroneopterin phosphate => 7,8-Dihydroneopterin. Reaction R04621. No gene is listed for this step.
- Alternative to steps 5-6: 7,8-Dihydroneopterin 3'-triphosphate => 7,8-Dihydroneopterin. 7,8-Dihydroneopterin 3'-triphosphate + 3 H2O <=> 7,8-Dihydroneopterin + 3 Orthophosphate (R04620, EC 3.1.3.1). Catalysed by alkaline phosphatase: phoB (SAEMRSA15_25310).
(7) 7,8-Dihydroneopterin => 6-(Hydroxymethyl)-7,8-dihydropterin. 7,8-Dihydroneopterin <=> Glycolaldehyde + 6-(Hydroxymethyl)-7,8-dihydropterin (R03504, EC 4.1.2.25). Catalysed by 7,8-dihydroneopterin aldolase/epimerase/oxygenase: folB (SAEMRSA15_04410).
(8) 6-(Hydroxymethyl)-7,8-dihydropterin => 6-Hydroxymethyl-7,8-dihydropterin diphosphate. ATP + 6-(Hydroxymethyl)-7,8-dihydropterin <=> AMP + 6-Hydroxymethyl-7,8-dihydropterin diphosphate (R03503, EC 2.7.6.3). Catalysed by 2-amino-4-hydroxy-6-hydroxymethyldihydropteridine diphosphokinase: folK (SAEMRSA15_04420).
(9) From the product of step 7: 6-(Hydroxymethyl)-7,8-dihydropterin => Dihydropteroate. 6-(Hydroxymethyl)-7,8-dihydropterin + 4-Aminobenzoate <=> Dihydropteroate + H2O (R03066, EC 2.5.1.15). Catalysed by dihydropteroate synthase: folP (SAEMRSA15_04400).
(10) From the product of step 8: 6-Hydroxymethyl-7,8-dihydropterin diphosphate => Dihydropteroate. 6-Hydroxymethyl-7,8-dihydropterin diphosphate + 4-Aminobenzoate <=> Diphosphate + Dihydropteroate (R03067, EC 2.5.1.15). Catalysed by dihydropteroate synthase: folP.
(11) Dihydropteroate => Dihydrofolate. ATP + Dihydropteroate + L-Glutamate <=> ADP + Orthophosphate + Dihydrofolate (R02237, EC 6.3.2.12, 6.3.2.17). Catalysed by dihydrofolate synthase / folylpolyglutamate synthase: folC (SAEMRSA15_15730).
(12) Dihydrofolate <=> Tetrahydrofolate. Tetrahydrofolate + NAD+ <=> Dihydrofolate + NADH + H+ (R00936, EC 1.5.1.3). Catalysed by dihydrofolate reductase: dfrB (SAEMRSA15_12890). Alternatively: Tetrahydrofolate + NADP+ <=> Dihydrofolate + NADPH + H+ (R00939, EC 1.5.1.3). Catalysed by dihydrofolate reductase: dfrB.

Pyrimidine ribonucleotide biosynthesis, UMP => UDP/UTP,CDP/CTP (module M00052, complete in this genome)
(1) UMP <=> UDP. ATP + UMP <=> ADP + UDP (R00158, EC 2.7.4.22). Catalysed by uridylate kinase: pyrH (SAEMRSA15_10910).
(2) UDP <=> UTP. ATP + UDP <=> ADP + UTP (R00156, EC 2.7.4.6). Catalysed by nucleoside-diphosphate kinase: ndk (SAEMRSA15_13290).
(3) UTP => CTP. ATP + UTP + Ammonia <=> ADP + Orthophosphate + CTP (R00571, EC 6.3.4.2). Catalysed by CTP synthase: pyrG (SAEMRSA15_20350). Alternatively: ATP + UTP + L-Glutamine + H2O <=> ADP + Orthophosphate + CTP + L-Glutamate (R00573, EC 6.3.4.2). Catalysed by CTP synthase: pyrG.
(4) CTP <=> CDP. ATP + CDP <=> ADP + CTP (R00570, EC 2.7.4.6). Catalysed by nucleoside-diphosphate kinase: ndk.

Pantothenate biosynthesis, valine/L-aspartate => pantothenate (module M00119, complete in this genome)
(1) L-Valine <=> 3-Methyl-2-oxobutanoic acid. L-Valine + 2-Oxoglutarate <=> 3-Methyl-2-oxobutanoic acid + L-Glutamate (R01214, EC 2.6.1.42). Catalysed by branched-chain amino acid aminotransferase: SAEMRSA15_04810.
(2) 3-Methyl-2-oxobutanoic acid => 2-Dehydropantoate. 5,10-Methylenetetrahydrofolate + 3-Methyl-2-oxobutanoic acid + H2O <=> Tetrahydrofolate + 2-Dehydropantoate (R01226, EC 2.1.2.11). Catalysed by 3-methyl-2-oxobutanoate hydroxymethyltransferase: panB (SAEMRSA15_25020).
(3) 2-Dehydropantoate => (R)-Pantoate. (R)-Pantoate + NADP+ <=> 2-Dehydropantoate + NADPH + H+ (R02472, EC 1.1.1.169). Catalysed by 2-dehydropantoate 2-reductase: SAEMRSA15_23430, SAEMRSA15_25030.
(4) New starting compound: L-Aspartate => beta-Alanine. L-Aspartate <=> beta-Alanine + CO2 (R00489, EC 4.1.1.11). Catalysed by aspartate 1-decarboxylase: panD (SAEMRSA15_25000).
(5) (R)-Pantoate + beta-Alanine => Pantothenate. ATP + (R)-Pantoate + beta-Alanine <=> AMP + Diphosphate + Pantothenate (R02473, EC 6.3.2.1). Catalysed by pantoate--beta-alanine ligase: panC (SAEMRSA15_25010).

Coenzyme A biosynthesis, pantothenate => CoA (module M00120, complete in this genome)
(1) Pantothenate => D-4'-Phosphopantothenate. ATP + Pantothenate <=> ADP + D-4'-Phosphopantothenate (R03018, EC 2.7.1.33). Catalysed by type II pantothenate kinase: SAEMRSA15_20380.
(2) D-4'-Phosphopantothenate => (R)-4'-Phosphopantothenoyl-L-cysteine. CTP + D-4'-Phosphopantothenate + L-Cysteine <=> CMP + Diphosphate + (R)-4'-Phosphopantothenoyl-L-cysteine (R04231, EC 6.3.2.5). Catalysed by phosphopantothenoylcysteine decarboxylase / phosphopantothenate---cysteine ligase: SAEMRSA15_10440.
(3) (R)-4'-Phosphopantothenoyl-L-cysteine => Pantetheine 4'-phosphate. (R)-4'-Phosphopantothenoyl-L-cysteine <=> Pantetheine 4'-phosphate + CO2 (R03269, EC 4.1.1.36). Catalysed by phosphopantothenoylcysteine decarboxylase / phosphopantothenate---cysteine ligase: SAEMRSA15_10440.
(4) Pantetheine 4'-phosphate => Dephospho-CoA. ATP + Pantetheine 4'-phosphate <=> Diphosphate + Dephospho-CoA (R03035, EC 2.7.7.3). Catalysed by pantetheine-phosphate adenylyltransferase: coaD (SAEMRSA15_09540).
(5) Dephospho-CoA => CoA. ATP + Dephospho-CoA <=> ADP + CoA (R00130, EC 2.7.1.24). Catalysed by dephospho-CoA kinase: coaE (SAEMRSA15_15980).

Biotin biosynthesis, pimeloyl-ACP/CoA => biotin (module M00123, complete in this genome)
(1) Pimeloyl-[acyl-carrier protein] => 8-Amino-7-oxononanoate. Pimeloyl-[acyl-carrier protein] + L-Alanine <=> 8-Amino-7-oxononanoate + Acyl-carrier protein + CO2 (R10124, EC 2.3.1.47). Catalysed by 8-amino-7-oxononanoate synthase: SAEMRSA15_23230.
(2) New starting compound: Pimeloyl-CoA => 8-Amino-7-oxononanoate. Pimeloyl-CoA + L-Alanine <=> 8-Amino-7-oxononanoate + CoA + CO2 (R03210, EC 2.3.1.47). Catalysed by 8-amino-7-oxononanoate synthase: SAEMRSA15_23230.
(3) 8-Amino-7-oxononanoate => 7,8-Diaminononanoate. S-Adenosyl-L-methionine + 8-Amino-7-oxononanoate <=> S-Adenosyl-4-methylthio-2-oxobutanoate + 7,8-Diaminononanoate (R03231, EC 2.6.1.62). Catalysed by adenosylmethionine---8-amino-7-oxononanoate aminotransferase: bioA (SAEMRSA15_23250).
(4) 7,8-Diaminononanoate => Dethiobiotin. ATP + 7,8-Diaminononanoate + CO2 <=> ADP + Orthophosphate + Dethiobiotin (R03182, EC 6.3.3.3). Catalysed by dethiobiotin synthetase: SAEMRSA15_23260.
(5) Dethiobiotin => Biotin. Dethiobiotin + Sulfur donor + 2 S-Adenosyl-L-methionine + 2 e- + 2 H+ <=> Biotin + 2 L-Methionine + 2 5'-Deoxyadenosine (R01078, EC 2.8.1.6). Catalysed by biotin synthase: bioB (SAEMRSA15_23240).

Molybdenum cofactor biosynthesis, GTP => molybdenum cofactor (module M00880, complete in this genome)
(1) GTP => (8S)-3',8-Cyclo-7,8-dihydroguanosine 5'-triphosphate. GTP + S-Adenosyl-L-methionine + Reduced acceptor <=> (8S)-3',8-Cyclo-7,8-dihydroguanosine 5'-triphosphate + 5'-Deoxyadenosine + L-Methionine + Acceptor (R09394, EC 4.1.99.22). Catalysed by GTP 3',8-cyclase: moaA (SAEMRSA15_21660).
(2) (8S)-3',8-Cyclo-7,8-dihydroguanosine 5'-triphosphate => Precursor Z. (8S)-3',8-Cyclo-7,8-dihydroguanosine 5'-triphosphate + H2O <=> Precursor Z + Diphosphate (R11372, EC 4.6.1.17). Catalysed by cyclic pyranopterin monophosphate synthase: moaC (SAEMRSA15_21720).
(3) Precursor Z => Molybdopterin. Precursor Z + 2 Thiocarboxy-[sulfur-carrier protein] <=> Molybdopterin + 2 Sulfur-carrier protein (R09395, EC 2.8.1.12). Catalysed by molybdopterin synthase catalytic subunit: moaE (SAEMRSA15_21690).
(4) Molybdopterin => Adenylated molybdopterin. ATP + Molybdopterin <=> Diphosphate + Adenylated molybdopterin (R09726, EC 2.7.7.75). Catalysed by molybdopterin adenylyltransferase: moaB (SAEMRSA15_21730).
(5) Adenylated molybdopterin => Molybdoenzyme molybdenum cofactor. Adenylated molybdopterin + Molybdate <=> Molybdoenzyme molybdenum cofactor + AMP + H2O (R09735, EC 2.10.1.1). Catalysed by molybdopterin molybdotransferase: moeA (SAEMRSA15_21710).

Adenine ribonucleotide biosynthesis, IMP => ADP,ATP (module M00049, complete in this genome)
(1) IMP => N6-(1,2-Dicarboxyethyl)-AMP. GTP + IMP + L-Aspartate <=> GDP + Orthophosphate + N6-(1,2-Dicarboxyethyl)-AMP (R01135, EC 6.3.4.4). Catalysed by adenylosuccinate synthase: purA (SAEMRSA15_00170).
(2) N6-(1,2-Dicarboxyethyl)-AMP => AMP. N6-(1,2-Dicarboxyethyl)-AMP <=> Fumarate + AMP (R01083, EC 4.3.2.2). Catalysed by adenylosuccinate lyase: purB (SAEMRSA15_18150).
(3) AMP => ADP. ATP + AMP <=> 2 ADP (R00127, EC 2.7.4.3). Catalysed by adenylate kinase: adk (SAEMRSA15_21280).
(4) ADP => ATP. ATP + NDP <=> ADP + Nucleoside triphosphate (R00331, EC 2.7.4.6). Catalysed by nucleoside-diphosphate kinase: ndk.

C1-unit interconversion, prokaryotes (module M00140, complete in this genome)
(1) Tetrahydrofolate => 5,10-Methylenetetrahydrofolate. 5,10-Methylenetetrahydrofolate + Glycine + H2O <=> Tetrahydrofolate + L-Serine (R00945, EC 2.1.2.1). Catalysed by glycine hydroxymethyltransferase: glyA (SAEMRSA15_20210).
(2) 5,10-Methylenetetrahydrofolate <=> 5,10-Methenyltetrahydrofolate. 5,10-Methylenetetrahydrofolate + NADP+ <=> 5,10-Methenyltetrahydrofolate + NADPH (R01220, EC 1.5.1.5). Catalysed by methylenetetrahydrofolate dehydrogenase (NADP+) / methenyltetrahydrofolate cyclohydrolase: folD (SAEMRSA15_08940).
(3) 5,10-Methenyltetrahydrofolate <=> 10-Formyltetrahydrofolate. 5,10-Methenyltetrahydrofolate + H2O <=> 10-Formyltetrahydrofolate + H+ (R01655, EC 3.5.4.9). Catalysed by methylenetetrahydrofolate dehydrogenase (NADP+) / methenyltetrahydrofolate cyclohydrolase: folD.
(4) 10-Formyltetrahydrofolate => Tetrahydrofolate. Tetrahydrofolate + Formate + ATP <=> ADP + Orthophosphate + 10-Formyltetrahydrofolate (R00943, EC 6.3.4.3). Catalysed by formate--tetrahydrofolate ligase: fhs (SAEMRSA15_16400).

Heme biosynthesis, plants and bacteria, glutamate => heme (module M00121, partly present)
(1) L-Glutamate => L-Glutamyl-tRNA(Glu). tRNA(Glu) + L-Glutamate + ATP <=> L-Glutamyl-tRNA(Glu) + Diphosphate + AMP (R05578, EC 6.1.1.24). Catalysed by nondiscriminating glutamyl-tRNA synthetase: gltX (SAEMRSA15_04540).
(2) L-Glutamyl-tRNA(Glu) => (S)-4-Amino-5-oxopentanoate. Reaction R04109 (hemA), as in step 1 of module M00926.
(3) (S)-4-Amino-5-oxopentanoate => 5-Aminolevulinate. Reaction R02272 (hemL, SAEMRSA15_17710), as in step 2 of module M00926.
(4) 5-Aminolevulinate => Porphobilinogen. Reaction R00036 (hemB), as in step 3 of module M00926.
(5) Porphobilinogen => Hydroxymethylbilane. Reaction R00084 (hemC), as in step 4 of module M00926.
(6) Hydroxymethylbilane => Uroporphyrinogen III. Reaction R03165 (hemD), as in step 5 of module M00926.
(7) Uroporphyrinogen III => Coproporphyrinogen III. Reaction R03197 (hemE), as in step 6 of module M00926.
(8) Coproporphyrinogen III => Protoporphyrinogen IX. Reaction R03220 or R06895. No gene is listed for this step.
(9) Protoporphyrinogen IX => Protoporphyrin. Protoporphyrinogen IX + 3 Oxygen <=> Protoporphyrin + 3 Hydrogen peroxide (R03222, EC 1.3.3.4). Catalysed by protoporphyrinogen/coproporphyrinogen III oxidase: hemY.
(10) Protoporphyrin => Heme. Protoporphyrin + Fe2+ <=> Heme + 2 H+ (R00310, EC 4.98.1.1). Catalysed by protoporphyrin/coproporphyrin ferrochelatase: hemH.

Pimeloyl-ACP biosynthesis, BioC-BioH pathway, malonyl-ACP => pimeloyl-ACP (module M00572, partly present)
(1) Malonyl-[acyl-carrier protein] => Malonyl-[acp] methyl ester. Reaction R09543. No gene is listed for this step.
(2) Malonyl-[acp] methyl ester => 3-Ketoglutaryl-[acp] methyl ester. Malonyl-[acp] methyl ester + Malonyl-[acyl-carrier protein] <=> 3-Ketoglutaryl-[acp] methyl ester + CO2 + Acyl-carrier protein (R10115, EC 2.3.1.179). Catalysed by 3-oxoacyl-[acyl-carrier-protein] synthase II: fabF (SAEMRSA15_08130).
(3) 3-Ketoglutaryl-[acp] methyl ester => 3-Hydroxyglutaryl-[acp] methyl ester. 3-Ketoglutaryl-[acp] methyl ester + NADPH + H+ <=> 3-Hydroxyglutaryl-[acp] methyl ester + NADP+ (R10116, EC 1.1.1.100). Catalysed by 3-oxoacyl-[acyl-carrier protein] reductase: fabG (SAEMRSA15_10640), SAEMRSA15_11130.
(4) 3-Hydroxyglutaryl-[acp] methyl ester => Enoylglutaryl-[acp] methyl ester. 3-Hydroxyglutaryl-[acp] methyl ester <=> Enoylglutaryl-[acp] methyl ester + H2O (R10117, EC 4.2.1.59). Catalysed by 3-hydroxyacyl-[acyl-carrier-protein] dehydratase: fabZ (SAEMRSA15_20070).
(5) Enoylglutaryl-[acp] methyl ester => Glutaryl-[acp] methyl ester. Enoylglutaryl-[acp] methyl ester + NADPH + H+ <=> Glutaryl-[acp] methyl ester + NADP+ (R10118, EC 1.3.1.10). Catalysed by enoyl-[acyl-carrier protein] reductase I: fabI (SAEMRSA15_08410).
(6) Glutaryl-[acp] methyl ester => 3-Ketopimeloyl-[acp] methyl ester. Glutaryl-[acp] methyl ester + Malonyl-[acyl-carrier protein] <=> 3-Ketopimeloyl-[acp] methyl ester + CO2 + Acyl-carrier protein (R10119, EC 2.3.1.179). Catalysed by 3-oxoacyl-[acyl-carrier-protein] synthase II: fabF.
(7) 3-Ketopimeloyl-[acp] methyl ester => 3-Hydroxypimeloyl-[acp] methyl ester. 3-Ketopimeloyl-[acp] methyl ester + NADPH + H+ <=> 3-Hydroxypimeloyl-[acp] methyl ester + NADP+ (R10120, EC 1.1.1.100). Catalysed by 3-oxoacyl-[acyl-carrier protein] reductase: fabG, SAEMRSA15_11130.
(8) 3-Hydroxypimeloyl-[acp] methyl ester => Enoylpimeloyl-[acp] methyl ester. 3-Hydroxypimeloyl-[acp] methyl ester <=> Enoylpimeloyl-[acp] methyl ester + H2O (R10121, EC 4.2.1.59). Catalysed by 3-hydroxyacyl-[acyl-carrier-protein] dehydratase: fabZ.
(9) Enoylpimeloyl-[acp] methyl ester => Pimeloyl-[acyl-carrier protein] methyl ester. Enoylpimeloyl-[acp] methyl ester + NADPH + H+ <=> Pimeloyl-[acyl-carrier protein] methyl ester + NADP+ (R10122, EC 1.3.1.10). Catalysed by enoyl-[acyl-carrier protein] reductase I: fabI.
(10) Pimeloyl-[acyl-carrier protein] methyl ester => Pimeloyl-[acyl-carrier protein]. Reaction R09725. No gene is listed for this step.

Siroheme biosynthesis, glutamyl-tRNA => siroheme (module M00846, partly present)
(1) L-Glutamyl-tRNA(Glu) => (S)-4-Amino-5-oxopentanoate. Reaction R04109 (hemA), as in step 1 of module M00926.
(2) (S)-4-Amino-5-oxopentanoate => 5-Aminolevulinate. Reaction R02272 (hemL, SAEMRSA15_17710), as in step 2 of module M00926.
(3) 5-Aminolevulinate => Porphobilinogen. Reaction R00036 (hemB), as in step 3 of module M00926.
(4) Porphobilinogen => Hydroxymethylbilane. Reaction R00084 (hemC), as in step 4 of module M00926.
(5) Hydroxymethylbilane => Uroporphyrinogen III. Reaction R03165 (hemD), as in step 5 of module M00926.
(6) Uroporphyrinogen III => Precorrin 2. 2 S-Adenosyl-L-methionine + Uroporphyrinogen III <=> 2 S-Adenosyl-L-homocysteine + Precorrin 2 (R03194, EC 2.1.1.107). Catalysed by uroporphyrin-III C-methyltransferase: SAEMRSA15_22970.
(7) Precorrin 2 => Sirohydrochlorin. Precorrin 2 + NAD+ <=> Sirohydrochlorin + NADH + H+ (R03947, EC 1.3.1.76). Catalysed by precorrin-2 dehydrogenase: SAEMRSA15_25230.
(8) Sirohydrochlorin => Siroheme. Reaction R02864. No gene is listed for this step.

De novo pyrimidine biosynthesis, glutamine (+ PRPP) => UMP (module M00051, partly present)
(1) L-Glutamine => Carbamoyl phosphate. 2 ATP + L-Glutamine + HCO3- + H2O <=> 2 ADP + Orthophosphate + L-Glutamate + Carbamoyl phosphate (R00575, EC 6.3.5.5). Catalysed by carbamoyl-phosphate synthase large subunit: pyrAB (SAEMRSA15_10360); carbamoyl-phosphate synthase small subunit: pyrAA (SAEMRSA15_10350).
(2) Carbamoyl phosphate => N-Carbamoyl-L-aspartate. Carbamoyl phosphate + L-Aspartate <=> Orthophosphate + N-Carbamoyl-L-aspartate (R01397, EC 2.1.3.2). Catalysed by aspartate carbamoyltransferase catalytic subunit: pyrB (SAEMRSA15_10330).
(3) N-Carbamoyl-L-aspartate => (S)-Dihydroorotate. (S)-Dihydroorotate + H2O <=> N-Carbamoyl-L-aspartate (R01993, EC 3.5.2.3). Catalysed by dihydroorotase: pyrC (SAEMRSA15_10340).
(4) (S)-Dihydroorotate => Orotate. (S)-Dihydroorotate + Fumarate <=> Orotate + Succinate (R01867, EC 1.3.98.1). Catalysed by dihydroorotate dehydrogenase (fumarate): SAEMRSA15_24920.
(5) Orotate + 5-Phospho-alpha-D-ribose 1-diphosphate => Orotidine 5'-phosphate. Orotidine 5'-phosphate + Diphosphate <=> Orotate + 5-Phospho-alpha-D-ribose 1-diphosphate (R01870, EC 2.4.2.10). Catalysed by orotate phosphoribosyltransferase: pyrE (SAEMRSA15_10380).
(6) Orotidine 5'-phosphate => UMP. Orotidine 5'-phosphate <=> UMP + CO2 (R00965, EC 4.1.1.23). Catalysed by orotidine-5'-phosphate decarboxylase: pyrF (SAEMRSA15_10370).

Lipoic acid biosynthesis, plants and bacteria, octanoyl-ACP => dihydrolipoyl-E2/H (module M00881, partly present)
(1) Octanoyl-[acp] => [Lipoyl-carrier protein E2]-N6-octanoyl-L-lysine. Reaction R12427. No gene is listed for this step.
(2) [Lipoyl-carrier protein E2]-N6-octanoyl-L-lysine => Enzyme N6-(dihydrolipoyl)lysine. [Lipoyl-carrier protein E2]-N6-octanoyl-L-lysine + [Fe-S] cluster scaffold protein carrying a [4Fe-4S]2+ cluster + 2 S-Adenosyl-L-methionine + 2 Reduced [2Fe-2S] ferredoxin + 8 H+ <=> Enzyme N6-(dihydrolipoyl)lysine + [Fe-S] cluster scaffold protein + 2 Hydrogen sulfide + 4 Fe2+ + 2 L-Methionine + 2 5'-Deoxyadenosine + 2 Oxidized [2Fe-2S] ferredoxin (R12423, EC 2.8.1.8). Catalysed by lipoyl synthase: lipA (SAEMRSA15_07550).
(3) From the substrate of step 1: Octanoyl-[acp] => [Glycine cleavage system H]-N6-octanoyl-L-lysine. Reaction R12428. No gene is listed for this step.
(4) [Glycine cleavage system H]-N6-octanoyl-L-lysine => Dihydrolipoylprotein. [Glycine cleavage system H]-N6-octanoyl-L-lysine + [Fe-S] cluster scaffold protein carrying a [4Fe-4S]2+ cluster + 2 S-Adenosyl-L-methionine + 2 Reduced [2Fe-2S] ferredoxin + 8 H+ <=> Dihydrolipoylprotein + [Fe-S] cluster scaffold protein + 2 Hydrogen sulfide + 4 Fe2+ + 2 L-Methionine + 2 5'-Deoxyadenosine + 2 Oxidized [2Fe-2S] ferredoxin (R12424, EC 2.8.1.8). Catalysed by lipoyl synthase: lipA.

Further reactions
- Adenylyl-[sulfur-carrier protein] => Thiocarboxy-[sulfur-carrier protein]. [Enzyme]-S-sulfanylcysteine + Adenylyl-[sulfur-carrier protein] + Reduced acceptor <=> AMP + Thiocarboxy-[sulfur-carrier protein] + [Enzyme]-cysteine + Acceptor (R07461, EC 2.8.1.4). Catalysed by tRNA uracil 4-sulfurtransferase: thiI (SAEMRSA15_16240).
- 4-Amino-2-methyl-5-(phosphooxymethyl)pyrimidine => 4-Amino-5-hydroxymethyl-2-methylpyrimidine diphosphate. ATP + 4-Amino-2-methyl-5-(phosphooxymethyl)pyrimidine <=> ADP + 4-Amino-5-hydroxymethyl-2-methylpyrimidine diphosphate (R04509, EC 2.7.4.7). Catalysed by hydroxymethylpyrimidine/phosphomethylpyrimidine kinase: thiD (SAEMRSA15_20020).
- 4-Amino-5-hydroxymethyl-2-methylpyrimidine diphosphate + 2-(2-Carboxy-4-methylthiazol-5-yl)ethyl phosphate => Thiamin monophosphate. 4-Amino-5-hydroxymethyl-2-methylpyrimidine diphosphate + 2-(2-Carboxy-4-methylthiazol-5-yl)ethyl phosphate <=> Thiamin monophosphate + Diphosphate + CO2 (R10712, EC 2.5.1.3). Catalysed by thiamine-phosphate pyrophosphorylase: thiE (SAEMRSA15_20000).
- 2-Methoxy-6-all-trans-polyprenyl-1,4-benzoquinol => 5-Methoxy-2-methyl-3-(all-trans-polyprenyl)benzene-1,4-diol. S-Adenosyl-L-methionine + 2-Methoxy-6-all-trans-polyprenyl-1,4-benzoquinol <=> S-Adenosyl-L-homocysteine + 5-Methoxy-2-methyl-3-(all-trans-polyprenyl)benzene-1,4-diol (R09737, EC 2.1.1.201). Catalysed by demethylmenaquinone methyltransferase / 2-methoxy-6-polyprenyl-1,4-benzoquinol methylase: menH.
- Nicotinate D-ribonucleotide => Deamino-NAD+. ATP + Nicotinate D-ribonucleotide <=> Diphosphate + Deamino-NAD+ (R03005, EC 2.7.7.18). Catalysed by nicotinate-nucleotide adenylyltransferase: SAEMRSA15_15130.
- Deamino-NAD+ => NAD+. ATP + Deamino-NAD+ + Ammonia <=> AMP + Diphosphate + NAD+ (R00189, EC 6.3.1.5). Catalysed by NAD+ synthase: SAEMRSA15_18220.
- D-Fructose 6-phosphate => D-Mannose 6-phosphate. D-Mannose 6-phosphate <=> D-Fructose 6-phosphate (R00772, EC 5.3.1.8). Catalysed by mannose-6-phosphate isomerase: SAEMRSA15_20510, pmi (SAEMRSA15_25470).
- D-Glucose 1-phosphate => UDP-glucose. UTP + D-Glucose 1-phosphate <=> Diphosphate + UDP-glucose (R00289, EC 2.7.7.9). Catalysed by UTP--glucose-1-phosphate uridylyltransferase: gtaB (SAEMRSA15_23980).
- Thiamin monophosphate => Thiamine. Thiamin monophosphate + H2O <=> Thiamine + Orthophosphate (R02135, EC 3.1.3.1). Catalysed by alkaline phosphatase: phoB.
- Thiamine => Thiamin diphosphate. ATP + Thiamine <=> AMP + Thiamin diphosphate (R00619, EC 2.7.6.2). Catalysed by thiamine pyrophosphokinase: SAEMRSA15_10560.
- Pimelate => Pimeloyl-CoA. ATP + Pimelate + CoA <=> AMP + Diphosphate + Pimeloyl-CoA (R03209, EC 6.2.1.14). Catalysed by 6-carboxyhexanoate--CoA ligase: SAEMRSA15_23220.
- 3-Aminopropanal => beta-Alanine. 3-Aminopropanal + NAD+ + H2O <=> beta-Alanine + NADH + H+ (R00904, EC 1.2.1.3). Catalysed by aldehyde dehydrogenase (NAD+): SAEMRSA15_01330, SAEMRSA15_20300.
- 8-Amino-7-(carboxyamino)nonanoate => Dethiobiotin. 8-Amino-7-(carboxyamino)nonanoate + ATP <=> Dethiobiotin + ADP + Orthophosphate (R12934, EC 6.3.3.3). Catalysed by dethiobiotin synthetase: SAEMRSA15_23260.
- D-Ribose 5-phosphate + D-Glyceraldehyde 3-phosphate + L-Glutamine => Pyridoxal phosphate. D-Ribose 5-phosphate + D-Glyceraldehyde 3-phosphate + L-Glutamine <=> Pyridoxal phosphate + L-Glutamate + 3 H2O + Orthophosphate (R10089, EC 4.3.3.6). Catalysed by pyridoxal 5'-phosphate synthase pdxS subunit: SAEMRSA15_04450; pyridoxal 5'-phosphate synthase pdxT subunit: SAEMRSA15_04460.
- Chorismate => 4-Amino-4-deoxychorismate. Chorismate + L-Glutamine <=> 4-Amino-4-deoxychorismate + L-Glutamate (R01716, EC 2.6.1.85). Catalysed by para-aminobenzoate synthetase component II: SAEMRSA15_06390; para-aminobenzoate synthetase component I: SAEMRSA15_06400.
- 4-Amino-4-deoxychorismate => 4-Aminobenzoate. 4-Amino-4-deoxychorismate <=> 4-Aminobenzoate + Pyruvate (R05553, EC 4.1.3.38). Catalysed by 4-amino-4-deoxychorismate lyase: SAEMRSA15_06410.
- Heme => Heme O. Heme + H2O + trans,trans-Farnesyl diphosphate <=> Heme O + Diphosphate (R07411, EC 2.5.1.141). Catalysed by heme o synthase: ctaB (SAEMRSA15_09460).
- Heme O => Heme A. Heme O + H2O + 2 Acceptor <=> Heme A + 2 Reduced acceptor (R07412, EC 1.17.99.9). Catalysed by heme a synthase: ctaA (SAEMRSA15_09450).
- GTP => 7,8-Dihydroneopterin 3'-triphosphate. GTP + H2O <=> 7,8-Dihydroneopterin 3'-triphosphate + Formate (R00424, EC 3.5.4.16). Catalysed by GTP cyclohydrolase IB: SAEMRSA15_04930.
- 7,8-Dihydroneopterin 3'-triphosphate => 6-Pyruvoyltetrahydropterin. 7,8-Dihydroneopterin 3'-triphosphate <=> 6-Pyruvoyltetrahydropterin + Triphosphate (R04286, EC 4.2.3.12). Catalysed by 6-pyruvoyltetrahydropterin/6-carboxytetrahydropterin synthase: SAEMRSA15_06370.
- 4-Methyl-5-(2-phosphooxyethyl)thiazole + 4-Amino-5-hydroxymethyl-2-methylpyrimidine diphosphate => Thiamin monophosphate. 4-Amino-5-hydroxymethyl-2-methylpyrimidine diphosphate + 4-Methyl-5-(2-phosphooxyethyl)thiazole <=> Diphosphate + Thiamin monophosphate (R03223, EC 2.5.1.3). Catalysed by thiamine-phosphate pyrophosphorylase: thiE.
- NAD+ => NADP+. ATP + NAD+ <=> ADP + NADP+ (R00104, EC 2.7.1.23). Catalysed by NAD+ kinase: SAEMRSA15_08370.
- Dihydrofolate <=> Folate. Dihydrofolate + NAD+ <=> Folate + NADH + H+ (R02235, EC 1.5.1.3). Catalysed by dihydrofolate reductase: dfrB.
- Folate => Tetrahydrofolate. Tetrahydrofolate + 2 NAD+ <=> Folate + 2 NADH + 2 H+ (R00937, EC 1.5.1.3). Catalysed by dihydrofolate reductase: dfrB.
- Tetrahydrofolate <=> THF-L-glutamate. ATP + Tetrahydrofolate + L-Glutamate <=> ADP + Orthophosphate + THF-L-glutamate (R00942, EC 6.3.2.17). Catalysed by dihydrofolate synthase / folylpolyglutamate synthase: folC.
- Folate => Tetrahydrofolate. Tetrahydrofolate + 2 NADP+ <=> Folate + 2 NADPH + 2 H+ (R00940, EC 1.5.1.3). Catalysed by dihydrofolate reductase: dfrB.
- Dihydrofolate <=> Folate. Dihydrofolate + NADP+ <=> Folate + NADPH + H+ (R02236, EC 1.5.1.3). Catalysed by dihydrofolate reductase: dfrB.
- Thiamine => 5-(2-Hydroxyethyl)-4-methylthiazole + 4-Amino-5-hydroxymethyl-2-methylpyrimidine. Thiamine + H2O <=> 4-Amino-5-hydroxymethyl-2-methylpyrimidine + 5-(2-Hydroxyethyl)-4-methylthiazole + H+ (R02133, EC 3.5.99.2). Catalysed by thiaminase (transcriptional activator TenA): tenA (SAEMRSA15_20030).
- 4-Amino-5-hydroxymethyl-2-methylpyrimidine => 4-Amino-2-methyl-5-(phosphooxymethyl)pyrimidine. ATP + 4-Amino-5-hydroxymethyl-2-methylpyrimidine <=> ADP + 4-Amino-2-methyl-5-(phosphooxymethyl)pyrimidine (R03471, EC 2.7.1.49). Catalysed by hydroxymethylpyrimidine/phosphomethylpyrimidine kinase: thiD.
- 5-(2-Hydroxyethyl)-4-methylthiazole => 4-Methyl-5-(2-phosphooxyethyl)thiazole. ATP + 5-(2-Hydroxyethyl)-4-methylthiazole <=> ADP + 4-Methyl-5-(2-phosphooxyethyl)thiazole (R04448, EC 2.7.1.50). Catalysed by hydroxyethylthiazole kinase: thiM (SAEMRSA15_20010).
- Enzyme N6-(dihydrolipoyl)lysine <=> Enzyme N6-(lipoyl)lysine. Enzyme N6-(dihydrolipoyl)lysine + NAD+ <=> Enzyme N6-(lipoyl)lysine + NADH + H+ (R07618, EC 1.8.1.4). Catalysed by dihydrolipoyl dehydrogenase: pdhD (SAEMRSA15_09260), bfmBC (SAEMRSA15_14390).
- Pyridoxal <=> Pyridoxal phosphate. ATP + Pyridoxal <=> ADP + Pyridoxal phosphate (R00174, EC 2.7.1.35). Catalysed by pyridoxine kinase: SAEMRSA15_05070.
- L-Methionine => S-Adenosyl-L-methionine. Orthophosphate + Diphosphate + S-Adenosyl-L-methionine <=> ATP + L-Methionine + H2O (R00177, EC 2.5.1.6). Catalysed by S-adenosylmethionine synthetase: SAEMRSA15_16980.
- Nicotinate => Nicotinate D-ribonucleotide. Nicotinate D-ribonucleotide + Diphosphate + ADP + Orthophosphate <=> Nicotinate + 5-Phospho-alpha-D-ribose 1-diphosphate + ATP + H2O + H+ (R01724, EC 6.3.4.21). Catalysed by nicotinate phosphoribosyltransferase: SAEMRSA15_18230.
- Pyridoxine <=> Pyridoxine phosphate. ATP + Pyridoxine <=> ADP + Pyridoxine phosphate (R01909, EC 2.7.1.35). Catalysed by pyridoxine kinase: SAEMRSA15_05070.
- L-Cysteine => [Enzyme]-S-sulfanylcysteine. [Enzyme]-cysteine + L-Cysteine <=> [Enzyme]-S-sulfanylcysteine + L-Alanine (R07460, EC 2.8.1.7). Catalysed by cysteine desulfurase: SAEMRSA15_15400, SAEMRSA15_16250.
- 7,8-Dihydrobiopterin => Tetrahydrobiopterin. Tetrahydrobiopterin + NADP+ <=> 7,8-Dihydrobiopterin + NADPH + H+ (R11765, EC 1.5.1.3). Catalysed by dihydrofolate reductase: dfrB.
- THF-polyglutamate <=> THF-polyglutamate. ATP + THF-polyglutamate(n) + L-Glutamate <=> ADP + Orthophosphate + THF-polyglutamate(n+1) (R04241, EC 6.3.2.17). Catalysed by dihydrofolate synthase / folylpolyglutamate synthase: folC.

Modules complete in this genome
- Riboflavin biosynthesis, plants and bacteria, GTP => riboflavin/FMN/FAD (M00125)
- Tetrahydrofolate biosynthesis, GTP => THF (M00126)
- Adenine ribonucleotide biosynthesis, IMP => ADP,ATP (M00049)
- Pyrimidine ribonucleotide biosynthesis, UMP => UDP/UTP,CDP/CTP (M00052)
- C1-unit interconversion, prokaryotes (M00140)
- Menaquinone biosynthesis, chorismate (+ polyprenyl-PP) => menaquinol (M00116)
- Pantothenate biosynthesis, valine/L-aspartate => pantothenate (M00119)
- Coenzyme A biosynthesis, pantothenate => CoA (M00120)
- Biotin biosynthesis, pimeloyl-ACP/CoA => biotin (M00123)
- Biotin biosynthesis, BioW pathway, pimelate => pimeloyl-CoA => biotin (M00577)
- Lipoic acid biosynthesis, animals and bacteria, octanoyl-ACP => dihydrolipoyl-H => dihydrolipoyl-E2 (M00883)
- Molybdenum cofactor biosynthesis, GTP => molybdenum cofactor (M00880)
- Heme biosynthesis, bacteria, glutamyl-tRNA => coproporphyrin III => heme (M00926)
- Pyridoxal phosphate biosynthesis, R5P + glyceraldehyde-3P + glutamine => pyridoxal-P (M00916)
